metaCycRxns (SysBioChalmers/RAVEN): taxiphyllin biosynthesis
Organism: an organism or community that the file does not name
7 reactions.

- O2 + Red-NADPH-Hemoprotein-Reductases + L-Tyrosine → N-Hydroxy-L-tyrosine + Flavin + H+ + H2O. tyrosine N-monooxygenase, no gene assigned. PMID 2250015.
- N-Hydroxy-L-tyrosine + O2 + Red-NADPH-Hemoprotein-Reductases → N,N-Dihydroxy-L-tyrosine + Flavin + H2O. tyrosine N-monooxygenase, no gene assigned. PMID 2250015.
- N,N-Dihydroxy-L-tyrosine + H+ → CO2 + (E)-4-Hydroxyphenylacetaldehyde-oxime + H2O. N,N-dihydroxy-L-tyrosine carboxy-lyase, no gene assigned. PMID 2250015.
- (E)-4-Hydroxyphenylacetaldehyde-oxime → (Z)-4-Hydroxyphenylacetaldehyde-oxime. RXN-18144, no gene assigned.
- (Z)-4-Hydroxyphenylacetaldehyde-oxime → 4-Hydroxybenzyl cyanide + H2O. rxn02998, no gene assigned. PMID 237909, 193443, 12114576, 15665094.
- 4-Hydroxybenzyl cyanide + O2 + Red-NADPH-Hemoprotein-Reductases → (R)-4-hydroxymandelonitrile + Flavin + H2O. RXN-13622, no gene assigned. PMID 10759528.
- UDP-glucose + (R)-4-hydroxymandelonitrile → Taxiphyllin + H+ + UDP. UDP-glucose:4-hydroxymandelonitrile glucosyltransferase (EC 2.4.1.178), no gene assigned.